Path2Models BMID000000140978: Aminoacyl-tRNA biosynthesis
Organism: Aster yellows witches'-broom phytoplasma (strain AYWB)
21 reactions and 21 genes.
The model assigns no subsystems; reactions are grouped by the KEGG pathway of their KEGG reaction, so a group may be only a fragment of its pathway. Arrows are two-way because the pipeline did not curate directions.

reaction | equation | compartment | EC | gene rule | PMID
MNXR55176_i: L-Cysteine:tRNA(Cys) ligase (AMP-forming) | H(+) + ATP + L-cysteine zwitterion + tRNA(Cys) <-> diphosphate(3-) + AMP + L-cysteinyl-tRNA(Cys) | intracellular | 6.1.1.16 | AYWB_579 | -
MNXR48610_i: L-Isoleucine:tRNA(Ile) ligase (AMP-forming) | H(+) + diphosphate(3-) + AMP + L-isoleucyl-tRNA(Ile) <-> L-isoleucine zwitterion + ATP + tRNA(Ile) | intracellular | 6.1.1.5 | AYWB_535 | -
MNXR48605_i: L-Asparagine:tRNA(Asn) ligase (AMP-forming) | H(+) + diphosphate(3-) + AMP + Asn-tRNA(Asn) <-> L-asparagine zwitterion + ATP + tRNA(Asn) | intracellular | 6.1.1.22 | AYWB_671 | -
MNXR48609_i: L-Histidine:tRNA(His) ligase (AMP-forming) | H(+) + diphosphate(3-) + AMP + L-histidyl-tRNA(His) <-> L-histidine zwitterion + ATP + tRNA(His) | intracellular | 6.1.1.21 | AYWB_594 | -
MNXR48614_i: L-Phenylalanine:tRNA(Ala) ligase (AMP-forming) | H(+) + diphosphate(3-) + AMP + L-phenylalanyl-tRNA(Phe) <-> ATP + tRNA(Phe) + L-phenylalanine | intracellular | 6.1.1.20 | AYWB_133 or AYWB_134 | -
MNXR48603_i: L-Arginine:tRNA(Arg) ligase (AMP-forming) | 2 H(+) + diphosphate(3-) + AMP + Arg-tRNA(Arg) <-> ATP + L-argininium(1+) + tRNA(Arg) | intracellular | 6.1.1.19 | AYWB_316 | -
MNXR35885_i: L-Glutamine:tRNA(Gln) ligase (AMP-forming) | H(+) + diphosphate(3-) + AMP + Gln-tRNA(Gln) <-> ATP + L-glutamine zwitterion + tRNA(Gln) | intracellular | 6.1.1.18 | AYWB_116 | -
MNXR48608_i: glycine:tRNA(Gly) ligase (AMP-forming) | H(+) + diphosphate(3-) + AMP + glycyl-tRNA(Gly) <-> glycine + ATP + tRNA(Gly) | intracellular | 6.1.1.14 | AYWB_109 | -
MNXR55086_i: L-Aspartate:tRNA(Asp) ligase (AMP-forming) | ATP + L-aspartate(1-) + tRNA(Asp) <-> diphosphate(3-) + AMP + L-aspartyl-tRNA(Asn) | intracellular | 6.1.1.12, 6.1.1.23 | AYWB_593 | -
MNXR48615_i: L-Serine:tRNA(Ser) ligase (AMP-forming) | H(+) + diphosphate(3-) + AMP + L-seryl-tRNA(Ser) <-> ATP + L-serine + tRNA(Ser) | intracellular | 6.1.1.11 | AYWB_632 | -
MNXR60695_i: L-serine:tRNASec ligase (AMP-forming) | H(+) + ATP + L-serine + tRNA(Sec) <-> diphosphate(3-) + AMP + L-seryl-tRNA(Sec) | intracellular | 6.1.1.11 | AYWB_632 | -
MNXR48613_i: L-Methionine:tRNAMet ligase (AMP-forming) | H(+) + diphosphate(3-) + AMP + Met-tRNA(Met) <-> ATP + L-methionine zwitterion + tRNA(Met) | intracellular | 6.1.1.10 | AYWB_489 | -
MNXR50045_i: L-Valine:tRNAVal ligase (AMP-forming) | H(+) + diphosphate(3-) + AMP + L-valyl-tRNA(Val) <-> L-valine zwitterion + ATP + tRNA(Val) | intracellular | 6.1.1.9 | AYWB_012 | -
MNXR39686_i: L-Alanine:tRNA(Ala) ligase (AMP-forming) | H(+) + diphosphate(3-) + AMP + Ala-tRNA(Ala) <-> ATP + L-alanine zwitterion + tRNA(Ala) | intracellular | 6.1.1.7 | AYWB_416 | -
MNXR55679_i: L-Lysine:tRNALys ligase (AMP-forming) | H(+) + ATP + L-lysinium(1+) + MNXM95609 <-> diphosphate(3-) + AMP + L-lysyl-tRNA(Lys) | intracellular | 6.1.1.6 | AYWB_128 | -
MNXR48611_i: L-Leucine:tRNA(Leu) ligase (AMP-forming) | H(+) + diphosphate(3-) + AMP + Leu-tRNA(Leu) <-> L-leucine zwitterion + ATP + tRNA(Leu) | intracellular | 6.1.1.4 | AYWB_656 | -
MNXR48616_i: L-Threonine:tRNA(Thr) ligase (AMP-forming) | H(+) + diphosphate(3-) + AMP + L-threonyl-tRNA(Thr) <-> L-threonine zwitterion + ATP + tRNA(Thr) | intracellular | 6.1.1.3 | AYWB_663 | -
MNXR48617_i: L-Tryptophan -tRNA(Trp) ligase (AMP-forming) | H(+) + diphosphate(3-) + AMP + L-tryptophyl-tRNA(Trp) <-> ATP + tRNA(Trp) + L-tryptophan zwitterion | intracellular | 6.1.1.2 | AYWB_312 | -
MNXR39679_i: L-Tyrosine:tRNA(Tyr) ligase (AMP-forming) | H(+) + diphosphate(3-) + AMP + L-tyrosyl-tRNA(Tyr) <-> ATP + L-tyrosine zwitterion + tRNA(Tyr) | intracellular | 6.1.1.1 | AYWB_309 | -
MNXR39691_i: L-proline:tRNA(Pro) ligase (AMP-forming) | H(+) + diphosphate(3-) + AMP + L-prolyl-tRNA(Pro) <-> L-proline + ATP + tRNA(Pro) | intracellular | 6.1.1.15 | AYWB_475 | -
MNXR48752_i: L-glutamate:tRNA(Glu) ligase (AMP-forming) | ATP + L-glutamate + tRNA(Glu) <-> diphosphate(3-) + AMP + L-glutamyl-tRNA(Glu) | intracellular | 6.1.1.17, 6.1.1.24 | AYWB_580 | -